# Alanine, aspartate and glutamate metabolism - Granulibacter bethesdensis CGDNIH1
KEGG pathway gbe00250
Organism: Granulibacter bethesdensis CGDNIH1 (Prokaryotes > Bacteria > Alphaproteobacteria > Granulibacter)
Derived from the reference map by orthology, which does not show that the pathway is active here.
Class: Metabolism > Amino acid metabolism

[Reactions]
* Succinate semialdehyde => Succinate. Succinate semialdehyde + NAD+ + H2O <=> Succinate + NADH + H+ (R00713, EC 1.2.1.16). Catalysed by succinate-semialdehyde dehydrogenase / glutarate-semialdehyde dehydrogenase: GbCGDNIH1_1537.
* Succinate semialdehyde => Succinate. Succinate semialdehyde + NADP+ + H2O <=> Succinate + NADPH + H+ (R00714, EC 1.2.1.16, 1.2.1.79). Catalysed by succinate-semialdehyde dehydrogenase / glutarate-semialdehyde dehydrogenase: GbCGDNIH1_1537.
* L-Glutamate <=> Ammonia + 2-Oxoglutarate. L-Glutamate + NADP+ + H2O <=> 2-Oxoglutarate + Ammonia + NADPH + H+ (R00248, EC 1.4.1.13). Catalysed by glutamate synthase (NADPH) large chain: GbCGDNIH1_0704; glutamate synthase (NADPH) small chain: GbCGDNIH1_0703.
* L-Glutamine + 2-Oxoglutarate => L-Glutamate. 2 L-Glutamate + NADP+ <=> L-Glutamine + 2-Oxoglutarate + NADPH + H+ (R00114, EC 1.4.1.13). Catalysed by glutamate synthase (NADPH) large chain: GbCGDNIH1_0704; glutamate synthase (NADPH) small chain: GbCGDNIH1_0703.
* L-Glutamate => L-Glutamine. ATP + L-Glutamate + Ammonia <=> ADP + Orthophosphate + L-Glutamine (R00253, EC 6.3.1.2). Catalysed by glutamine synthetase: GbCGDNIH1_0782, GbCGDNIH1_0957, GbCGDNIH1_2110.
* L-Glutamine => Ammonia + L-Glutamate. L-Glutamine + H2O <=> L-Glutamate + Ammonia (R00256, EC 3.5.1.2, 6.3.5.5). Catalysed by carbamoyl-phosphate synthase large subunit: GbCGDNIH1_2288; carbamoyl-phosphate synthase small subunit: GbCGDNIH1_2286; phosphoribosylformylglycinamidine synthase subunit PurQ / glutaminase: GbCGDNIH1_1669.
* L-Glutamine => Carbamoyl phosphate. 2 ATP + L-Glutamine + HCO3- + H2O <=> 2 ADP + Orthophosphate + L-Glutamate + Carbamoyl phosphate (R00575, EC 6.3.5.5). Catalysed by carbamoyl-phosphate synthase large subunit: GbCGDNIH1_2288; carbamoyl-phosphate synthase small subunit: GbCGDNIH1_2286.
* L-Glutamine => D-Glucosamine 6-phosphate. L-Glutamine + D-Fructose 6-phosphate <=> L-Glutamate + D-Glucosamine 6-phosphate (R00768, EC 2.6.1.16). Catalysed by glutamine---fructose-6-phosphate transaminase (isomerizing): GbCGDNIH1_1238.
* L-Glutamine => 5-Phosphoribosylamine. 5-Phosphoribosylamine + Diphosphate + L-Glutamate <=> L-Glutamine + 5-Phospho-alpha-D-ribose 1-diphosphate + H2O (R01072, EC 2.4.2.14). Catalysed by amidophosphoribosyltransferase: GbCGDNIH1_0470.
* (S)-1-Pyrroline-5-carboxylate <=> L-Glutamate. (S)-1-Pyrroline-5-carboxylate + NAD+ + 2 H2O <=> L-Glutamate + NADH + H+ (R00707, EC 1.2.1.88). Catalysed by RHH-type transcriptional regulator, proline utilization regulon repressor / proline dehydrogenase / delta 1-pyrroline-5-carboxylate dehydrogenase: GbCGDNIH1_0110.
* (S)-1-Pyrroline-5-carboxylate <=> L-Glutamate. (S)-1-Pyrroline-5-carboxylate + NADP+ + 2 H2O <=> L-Glutamate + NADPH + H+ (R00708, EC 1.2.1.88). Catalysed by RHH-type transcriptional regulator, proline utilization regulon repressor / proline dehydrogenase / delta 1-pyrroline-5-carboxylate dehydrogenase: GbCGDNIH1_0110.
* L-Alanine => Pyruvate. L-Alanine + Glyoxylate <=> Pyruvate + Glycine (R00369, EC 2.6.1.44). Catalysed by alanine-glyoxylate transaminase / serine-glyoxylate transaminase / serine-pyruvate transaminase: GbCGDNIH1_0048.
* L-Aspartate <=> Oxaloacetate. L-Aspartate + 2-Oxoglutarate <=> Oxaloacetate + L-Glutamate (R00355, EC 2.6.1.1). Catalysed by aspartate aminotransferase: GbCGDNIH1_0715, GbCGDNIH1_0716.
* L-Aspartate => Oxaloacetate. L-Aspartate + H2O + Oxygen <=> Oxaloacetate + Ammonia + Hydrogen peroxide (R00357, EC 1.4.3.16). Catalysed by L-aspartate oxidase: GbCGDNIH1_0641.
* L-Asparagine => L-Aspartate. L-Asparagine + H2O <=> L-Aspartate + Ammonia (R00485, EC 3.5.1.1). Catalysed by L-asparaginase: GbCGDNIH1_0414.
* L-Aspartate <=> L-Asparagine. ATP + L-Aspartate + L-Glutamine + H2O <=> AMP + Diphosphate + L-Asparagine + L-Glutamate (R00578, EC 6.3.5.4). Catalysed by asparagine synthase (glutamine-hydrolysing): GbCGDNIH1_1983.
* L-Aspartate => N6-(1,2-Dicarboxyethyl)-AMP. GTP + IMP + L-Aspartate <=> GDP + Orthophosphate + N6-(1,2-Dicarboxyethyl)-AMP (R01135, EC 6.3.4.4). Catalysed by adenylosuccinate synthase: GbCGDNIH1_0847.
* N6-(1,2-Dicarboxyethyl)-AMP => Fumarate. N6-(1,2-Dicarboxyethyl)-AMP <=> Fumarate + AMP (R01083, EC 4.3.2.2). Catalysed by adenylosuccinate lyase: GbCGDNIH1_1658.
* L-Aspartate => N-Carbamoyl-L-aspartate. Carbamoyl phosphate + L-Aspartate <=> Orthophosphate + N-Carbamoyl-L-aspartate (R01397, EC 2.1.3.2). Catalysed by aspartate carbamoyltransferase catalytic subunit: GbCGDNIH1_0809.
* L-Aspartate => N-(L-Arginino)succinate. ATP + L-Citrulline + L-Aspartate <=> AMP + Diphosphate + N-(L-Arginino)succinate (R01954, EC 6.3.4.5). Catalysed by argininosuccinate synthase: GbCGDNIH1_0263.
* N-(L-Arginino)succinate => Fumarate. N-(L-Arginino)succinate <=> Fumarate + L-Arginine (R01086, EC 4.3.2.1). Catalysed by argininosuccinate lyase: GbCGDNIH1_0127.

[Compounds on the reference map, across all species]
Ammonia; Pyruvate; L-Glutamate; 2-Oxoglutarate; Oxaloacetate; L-Alanine; Succinate; L-Aspartate; L-Glutamine; Fumarate; L-Asparagine; Citrate; Carbamoyl phosphate; Succinate semialdehyde; 4-Aminobutanoate; D-Glucosamine 6-phosphate; D-Aspartate; N-Carbamoyl-L-aspartate; 2-Oxoglutaramate; N-Acetyl-L-aspartate; 2-Oxosuccinamate; 5-Phosphoribosylamine; N-(L-Arginino)succinate; N6-(1,2-Dicarboxyethyl)-AMP; (S)-1-Pyrroline-5-carboxylate; N-Acetylaspartylglutamate; beta-Citryl-L-glutamate; N-Acetylaspartylglutamylglutamate

[Related pathways]
* Glycolysis / Gluconeogenesis; Citrate cycle (TCA cycle); Arginine biosynthesis; Purine metabolism; Pyrimidine metabolism; Glycine, serine and threonine metabolism; Monobactam biosynthesis; Lysine biosynthesis; Arginine and proline metabolism; Histidine metabolism; beta-Alanine metabolism; Cyanoamino acid metabolism; D-Amino acid metabolism; Glutathione metabolism; Amino sugar and nucleotide sugar metabolism; Pyruvate metabolism; Glyoxylate and dicarboxylate metabolism; Butanoate metabolism; C5-Branched dibasic acid metabolism; Nicotinate and nicotinamide metabolism; Pantothenate and CoA biosynthesis; Porphyrin metabolism; Nitrogen metabolism
